Phenylalanine metabolism in Staphylococcus aureus M0288
Subsystem of AGORA2 Staphylococcus aureus M0288, a genome-scale metabolic model of Staphylococcus aureus M0288, version 2.01. It holds 11 reactions and 11 genes.

1. 3-deoxy-D-arabino-heptulosonate 7-phosphate synthetase, EC 4.1.2.15
   D-Erythrose 4-phosphate + H2O + Phosphoenolpyruvate → 2-Dehydro-3-deoxy-D-arabino-heptonate 7-phosphate + phosphate  (cytosol)
   Genes: B960_RS10470 and unknown genes

2. 3-dehydroquinate synthase, EC 4.2.3.4
   2-Dehydro-3-deoxy-D-arabino-heptonate 7-phosphate → 3-Dehydroquinate + phosphate  (cytosol)
   Genes: B960_RS08800

3. 3-dehydroquinate dehydratase, irreversible, EC 4.2.1.10
   3-Dehydroquinate → 3-Dehydroshikimate + H2O  (cytosol)
   Genes: B960_RS05565

4. shikimate dehydrogenase, EC 1.1.1.25
   3-Dehydroshikimate + H+ + NADPH ⇌ NADP+ + Shikimate  (cytosol)
   Genes: B960_RS09690

5. shikimate kinase, EC 2.7.1.71
   ATP + Shikimate → ADP + H+ + Shikimate 5-phosphate  (cytosol)
   Genes: 1224927.3.1069_1.peg

6. 3-phosphoshikimate 1-carboxyvinyltransferase, EC 2.5.1.19
   Phosphoenolpyruvate + Shikimate 5-phosphate ⇌ 5-O-(1-Carboxyvinyl)-3-phosphoshikimate + phosphate  (cytosol)
   Genes: 1224927.3.942_6.peg

7. chorismate synthase, EC 4.2.3.5
   5-O-(1-Carboxyvinyl)-3-phosphoshikimate → chorismate + phosphate  (cytosol)
   Genes: 1224927.3.944.peg

8. chorismate mutase, EC 5.4.99.5
   chorismate → Prephenate  (cytosol)
   Genes: 1224927.3.1280_10.peg

9. L-arogenate:2-oxoglutarate aminotransferase, EC 2.6.1.57
   L-Arogenate + Oxaloacetate ⇌ L-aspartate + Prephenate  (cytosol)
   Genes: 1224927.3.1483_21.peg or 1224927.3.206_17.peg

10. prephenate dehydratase, EC 4.2.1.51
   H+ + Prephenate → CO2 + H2O + keto-phenylpyruvate  (cytosol)
   Genes: 1224927.3.1455_13.peg

11. Phenylalanine Transaminase, EC 2.6.1.1, 2.6.1.42, 2.6.1.5, 2.6.1.57, 2.6.1.58, 2.6.1.9
   2-Oxoglutarate + L-phenylalanine ⇌ L-glutamate + keto-phenylpyruvate  (cytosol)
   Genes: 1224927.3.1483_21.peg or 1224927.3.206_17.peg

Genes: 1224927.3.1280_10.peg, 1224927.3.944.peg, B960_RS10470, B960_RS08800, B960_RS05565, 1224927.3.1483_21.peg, 1224927.3.206_17.peg, 1224927.3.1455_13.peg, 1224927.3.942_6.peg, B960_RS09690, 1224927.3.1069_1.peg